One subsystem of 211880.31 (emmamglass/PATHGENN), a genome-scale metabolic model of Leptospira interrogans serovar Canicola: 7 reactions and 7 genes.
The model file names no subsystems; reactions are grouped by the subsystem or pathway that their identifiers have in BiGG, VMH, KEGG or MetaCyc, so a group may be only a fragment of its pathway.
Identifiers like lil:LA_0832 are KEGG genes, often of other species, which seem to stand in for this genome's matching genes.

- BIOT + ATP => Biotinyl-5-AMP + PPi in the cytosol. Biotin:CoA ligase (AMP-forming) (EC 6.2.1.11, 6.3.4.10, 6.3.4.11), encoded by lil:LA_0832.
- Apo-[carboxylase] + Biotinyl-5-AMP <=> AMP + Holo-[carboxylase] + 2 H+ in the cytosol. Biotinyl-5'-AMP:apo-[carboxylase] ligase (AMP-forming) (EC 6.3.4.10, 6.3.4.11, 6.3.4.15), encoded by lil:LA_0832.
- Pimeloyl-CoA + L-Alanine + H+ <=> 8-Amino-7-oxononanoate + CoA + CO2 in the cytosol. 6-Carboxyhexanoyl-Coa:L-Alanine C-Carboxyhexanoyltransferase (Decarboxylating) (EC 2.3.1.47), encoded by lil:LA_2140.
- S-Adenosyl-L-methionine + 8-Amino-7-oxononanoate <=> S-Adenosyl-4-methylthio-2-oxobutanoate + 7-8-Diaminononanoate in the cytosol. 7,8-diaminonanoate transaminase (EC 2.6.1.62), encoded by lil:LA_2142.
- 7-8-Diaminononanoate + ATP + CO2 => Dethiobiotin + ADP + Phosphate + 3 H+ in the cytosol. 7,8-Diaminononanoate:carbon-dioxide cyclo-ligase (EC 6.3.3.3), encoded by lil:LA_2141.
- O-[S-(6-methoxycarbonylhexanoyl)pantetheine-4'-phosphoryl]-L-serine(1-) residue + H2O <=> 7-Hydroxy-7-oxoheptanoyl-[acyl-carrier protein] + Methanol in the cytosol. Pimelyl-[Acyl-Carrier Protein] Methyl Ester Hydrolase (EC 3.1.1.85), encoded by nst:Nstercoris_00483 or baj:BCTU_367.
- S-Adenosyl-L-methionine + Malonyl-CoA <=> Malonyl-CoA methyl ester + S-Adenosyl-homocysteine in the cytosol. S-Adenosyl-L-Methionine:Malonyl-Coa O-Methyltransferase (EC 2.1.1.197), encoded by hja:BST95_02245.

Genes: lil:LA_0832, lil:LA_2141, lil:LA_2140, nst:Nstercoris_00483, baj:BCTU_367, lil:LA_2142, hja:BST95_02245

Subsystem: Biotin metabolism